Nitrosomonas europaea ATCC 19718 (ModelSEED/ProjectNotebooks): Reactions with no subsystem (part 1 of 2)
Organism: Nitrosomonas europaea ATCC 19718
277 reactions and 178 genes.

- AIR + H2O ⇌ 0.5 O2 + Phosphate + Toxopyrimidine + Glycolaldehyde + 2 H+ in the cytosol. 4-amino-5-hydroxymethyl-2-methylpyrimidine synthetase, encoded by peg_38.
- H2O + Glycerophosphoglycerol ⇌ Glycerol-3-phosphate + Glycerol in the cytosol. Glycerophosphodiester phosphodiesterase (Glycerophosphoglycerol) (EC 3.1.4.46), encoded by peg_357.
- Glycerol-3-phosphate + CDP-1,2-dihexadec-9-enoylglycerol ⇌ CMP + Phosphatidylglycerophosphate dihexadec-9-enoyl in the cytosol. Phosphatidylglycerol synthase (n-C16:1) (EC 2.7.8.5), encoded by peg_2032.
- Phosphatidylglycerophosphate dihexadec-9-enoyl + H2O → Phosphatidylglycerol dihexadec-9-enoyl + Phosphate + H+ in the cytosol. phosphatidylglycerol phosphate phosphatase (n-C16:1) (EC 3.1.3.27), encoded by peg_2448.
- Glycerol-3-phosphate + CDP-1,2-dihexadecanoylglycerol ⇌ CMP + Phosphatidylglycerophosphate dihexadecanoyl in the cytosol. Phosphatidylglycerol synthase (n-C16:0) (EC 2.7.8.5), encoded by peg_2032.
- H2O + Phosphatidylglycerophosphate dihexadecanoyl → Phosphatidylglycerol dihexadecanoyl + Phosphate + H+ in the cytosol. phosphatidylglycerol phosphate phosphatase (n-C16:0) (EC 3.1.3.27), encoded by peg_2448.
- Glycerol-3-phosphate + CDP-1,2-dioctadec-11-enoylglycerol ⇌ CMP + Phosphatidylglycerophosphate dioctadec-11-enoyl in the cytosol. Phosphatidylglycerol synthase (n-C18:1) (EC 2.7.8.5), encoded by peg_2032.
- Phosphatidylglycerophosphate dioctadec-11-enoyl + H2O → Phosphate + Phosphatidylglycerol dioctadec-11-enoyl + H+ in the cytosol. phosphatidylglycerol phosphate phosphatase (n-C18:1) (EC 3.1.3.27), encoded by peg_2448.
- Glycerol-3-phosphate + CDP-1,2-dioctadecanoylglycerol ⇌ CMP + Phosphatidylglycerophosphate dioctadecanoyl in the cytosol. Phosphatidylglycerol synthase (n-C18:0) (EC 2.7.8.5), encoded by peg_2032.
- H2O + Phosphatidylglycerophosphate dioctadecanoyl → Phosphatidylglycerol dioctadecanoyl + Phosphate + H+ in the cytosol. phosphatidylglycerol phosphate phosphatase (n-C18:0) (EC 3.1.3.27), encoded by peg_2448.
- 9.91473e-06 Pyridoxal phosphate + 1.38581e-05 PPi + 0.5 Protein + 5.1784e-06 10-Formyltetrahydrofolate + 3.11497e-06 FAD + 2.68615e-06 Siroheme + 2.71003e-05 Putrescine + 7.97067e-06 GSH + 1.66889e-05 Diisoheptadecanoylphosphatidylglycerol + 40 ATP + 4.43459e-05 Mn2+ + 4.13394e-05 Co2+ + 3.75235e-05 Zn2+ + 7.57461e-06 CMP + 5.33703e-06 5-Methyltetrahydrofolate + 3.15338e-05 Peptidoglycan polymer (n subunits) + 5.5057e-06 Tetrahydrofolate + 0.000101626 Mg + 0.025 DNA + 6.832e-06 ACP + 5.0813e-06 CTP + 1.49844e-05 core oligosaccharide lipid A + 6.11284e-06 S-Adenosyl-L-methionine + 3.97235e-06 Heme + 6.25391e-05 K+ + 3.87147e-05 Cu2+ + 1.66889e-05 Dianteisoheptadecanoylphosphatidylglycerol + 6.73764e-06 GMP + 40 H2O + 6.96864e-05 Cl- + 3.29153e-06 NADP + 5.76602e-06 TPP + 5.53067e-06 GDP + 1.67336e-05 phosphatidylethanolamine dioctadecanoyl + 6.09756e-05 Ca2+ + 6.08236e-06 CDP + 1.60875e-05 Phosphatidylglycerol dioctadecanoyl + 3.35954e-06 Ubiquinone-8 + 7.0492e-06 AMP + 4.3554e-05 Fe2+ + 3.68433e-06 NAD + 6.48677e-06 Riboflavin + 1.64799e-05 Spermidine + 4.3554e-05 fe3 + 4.69043e-06 GTP + 0.05 mRNA + 1.73853e-05 Diisoheptadecanoylphosphatidylethanolamine + 1.73853e-05 Dianteisoheptadecanoylphosphatidylethanolamine + 6.76407e-05 Bactoprenyl diphosphate + 2.54065e-05 Sulfate + 3.19244e-06 CoA → 40 ADP + 40 Phosphate + 6.832e-06 apo-ACP + Biomass + 40 H+ + 3.15338e-05 Peptidoglycan polymer (n-1 subunits) in the cytosol. Biomass, encoded by BOF.
- Undecaprenyl-diphospho-N-acetylmuramoyl--N-acetylglucosamine-L-ala-D-glu-meso-2-6-diaminopimeloyl-D-ala-D-ala + Peptidoglycan polymer (n-1 subunits) ⇌ Peptidoglycan polymer (n subunits) + Bactoprenyl diphosphate in the cytosol. Peptidoglycan subunit synthesis, encoded by peg_2213.
- Glycerol-3-phosphate + CDP-1,2-ditetradecanoylglycerol ⇌ CMP + Phosphatidylglycerophosphate ditetradecanoyl in the cytosol. Phosphatidylglycerol synthase (n-C14:0) (EC 2.7.8.5), encoded by peg_2032.
- Phosphatidylglycerophosphate ditetradecanoyl + H2O → Phosphatidylglycerol ditetradecanoyl + Phosphate + H+ in the cytosol. phosphatidylglycerol phosphate phosphatase (n-C14:0) (EC 3.1.3.27), encoded by peg_2448.
- Glycerol-3-phosphate + CDP-1,2-didodecanoylglycerol ⇌ CMP + Phosphatidylglycerophosphate didodecanoyl in the cytosol. Phosphatidylglycerol synthase (n-C12:0) (EC 2.7.8.5), encoded by peg_2032.
- H2O + Phosphatidylglycerophosphate didodecanoyl → Phosphatidylglycerol didodecanoyl + Phosphate + H+ in the cytosol. phosphatidylglycerol phosphate phosphatase (n-C14:0) (EC 3.1.3.27), encoded by peg_2448.
- Glycerol-3-phosphate + CDP-1,2-ditetradec-7-enoylglycerol ⇌ CMP + Phosphatidylglycerophosphate ditetradec-7-enoyl in the cytosol. Phosphatidylglycerol synthase (n-C14:1) (EC 2.7.8.5), encoded by peg_2032.
- Phosphatidylglycerophosphate ditetradec-7-enoyl + H2O → Phosphate + H+ + Phosphatidylglycerol ditetradec-7-enoyl in the cytosol. phosphatidylglycerol phosphate phosphatase (n-C14:1) (EC 3.1.3.27), encoded by peg_2448.
- Glycerol-3-phosphate + Menaquinone 8 → Menaquinol 8 + Glycerone-phosphate in the cytosol. glycerol-3-phosphate dehydrogenase (menaquinone-8) (EC 1.1.99.5), encoded by peg_356.
- Fumarate + Menaquinol 8 ⇌ Succinate + Menaquinone 8 in the cytosol. fumarate reductase (EC 1.3.99.1), encoded by peg_2265 or peg_1015 or peg_1016.
- Fumarate + 2-Demethylmenaquinol 8 ⇌ Succinate + 2-Demethylmenaquinone 8 in the cytosol. fumarate reductase (EC 1.3.99.1), encoded by peg_2265 or peg_1015 or peg_1016.
- 2-Demethylmenaquinone 8 + Glycolate → 2-Demethylmenaquinol 8 + Glyoxalate in the cytosol. Glycolate oxidase, encoded by peg_651 and peg_652 and peg_653.
- Glycolate + Ubiquinone-8 ⇌ Ubiquinol-8 + Glyoxalate in the cytosol. Glycolate oxidase, encoded by peg_651 and peg_652 and peg_653.
- 2-Demethylmenaquinone 8 + NADH + H+ → 2-Demethylmenaquinol 8 + NAD in the cytosol. NADH dehydrogenase (demethylmenaquinone-8 & 0 protons) (EC 1.6.5.2, 1.6.5.3), encoded by peg_2117.
- 2-Demethylmenaquinone 8 + S-Adenosyl-L-methionine → S-Adenosyl-homocysteine + Menaquinone 8 + H+ in the cytosol. S-adenosylmethione:2-demethylmenaquinone methyltransferase, encoded by peg_1102.
- S-Adenosyl-homocysteine + 5-Methyltetrahydropteroyltri-L-glutamate + H+ ⇌ S-Adenosyl-L-methionine + Tetrahydropteroyltri-L-glutamate in the cytosol. Methyltransferase (EC 2.1.1.-), encoded by peg_1376.
- S + S-Adenosyl-L-methionine + Dethiobiotin → L-Methionine + 5'-Deoxyadenosine + H+ + BIOT in the cytosol. Biotin synthase (EC 2.8.1.6), encoded by peg_2196.
- 0.7723 Glycine + 0.4928 L-Glutamate + 0.6114 L-Lysine + 0.2801 L-Aspartate + 0.3653 L-Arginine + 0.5807 L-Valine + 0.4091 L-Serine + 0.1028 L-Tryptophan + 0.2801 L-Asparagine + 0.5051 L-Alanine + 0.3526 L-Threonine + 0.1073 L-Cysteine + 0.6555 L-Leucine + 0.2145 L-Methionine + 0.3329 L-Phenylalanine + 0.4928 L-Glutamine + 0.3041 L-Proline + 0.5107 L-Isoleucine + 0.2097 L-Tyrosine + 0.1546 L-Histidine ⇌ Protein in the cytosol. Protein synthesis (B. subtilis), encoded by peg_1241 and peg_166 and peg_1240 and peg_2251 and peg_43 and peg_404 and peg_405 and peg_406 and peg_400 and peg_401 and peg_402 and peg_403 and peg_1558 and peg_1958 and peg_1957 and peg_1956 and peg_376 and peg_173 and peg_2046 and peg_219 and peg_930 and peg_925 and peg_926 and peg_608 and peg_927 and peg_928 and peg_1105 and peg_1424 and peg_1423 and peg_1142 and peg_188 and peg_386 and peg_1141 and peg_145 and peg_189 and peg_2153 and peg_387 and peg_388 and peg_2236 and peg_1982 and peg_1981 and peg_1265 and peg_1980 and peg_389 and peg_1577 and peg_1658 and peg_396 and peg_397 and peg_430 and peg_398 and peg_1371 and peg_399 and peg_1851 and peg_392 and peg_393 and peg_350 and peg_394 and peg_395 and peg_1095 and peg_994 and peg_1607 and peg_1008 and peg_1887 and peg_191 and peg_1964 and peg_1963 and peg_390 and peg_391 and peg_1649 and peg_1406 and peg_1604 and peg_1405.
- met-L-ala-L + H2O + H+ ⇌ L-Alanine + L-Methionine in the cytosol. aminopeptidase, encoded by peg_263 or peg_609 or peg_427.
- ala-L-glu-L + H2O ⇌ L-Alanine + L-Glutamate in the cytosol. aminopeptidase, encoded by peg_263 or peg_609 or peg_427.
- 4-Hydroxy-L-glutamate + 2-Oxoglutarate ⇌ L-Glutamate + 4-Hydroxy-2-oxoglutarate in the cytosol. 4-Hydroxy-L-glutamate:2-oxoglutarate aminotransferase (EC 2.6.1.23), encoded by peg_759.
- L-Glutamate + L-3-Cyanoalanine + H+ → CO2 + gamma-Glutamyl-3-aminopropiononitrile + H2O in the cytosol. (5-Glutamyl)-peptide:amino-acid 5-glutamyltransferase (EC 2.3.2.2), encoded by peg_1279.
- L-Glutamate + 10-Formyltetrahydrofolate + ATP → ADP + Phosphate + H+ + 10-Formyl-THF-L-glutamate in the cytosol. 10-Formyltetrahydrofolate:L-glutamate ligase (ADP-forming) (EC 6.3.2.12, 6.3.2.17), encoded by peg_674.
- H2O + gly-glu-L ⇌ Glycine + L-Glutamate in the cytosol. aminopeptidase, encoded by peg_263 or peg_609 or peg_427.
- H2O + L-alanylglycine ⇌ L-Alanine + Glycine in the cytosol. aminopeptidase (EC 3.4.13.18), encoded by peg_263 or peg_609 or peg_427.
- gly-asn-L + H2O ⇌ Glycine + L-Asparagine in the cytosol. aminopeptidase, encoded by peg_263 or peg_609 or peg_427.
- Gly-Gln + H2O ⇌ Glycine + L-Glutamine in the cytosol. aminopeptidase (EC 3.4.13.18), encoded by peg_263 or peg_609 or peg_427.
- Gly-Leu + H2O ⇌ Glycine + L-Leucine in the cytosol. Gly-Leu aminopeptidase (EC 3.4.11.2), encoded by peg_263 or peg_609 or peg_427.
- Gly-Phe + H2O ⇌ Glycine + L-Phenylalanine in the cytosol. Gly-Phe aminopeptidase (EC 3.4.11.2), encoded by peg_263 or peg_609 or peg_427.
- Gly-Tyr + H2O ⇌ Glycine + L-Tyrosine in the cytosol. Gly-Try aminopeptidase (EC 3.4.11.2), encoded by peg_263 or peg_609 or peg_427.
- Gly-Cys + H2O ⇌ Glycine + L-Cysteine in the cytosol. Gly-Cys aminopeptidase (EC 3.4.11.2), encoded by peg_263 or peg_609 or peg_427.
- H2O + gly-asp-L ⇌ Glycine + L-Aspartate in the cytosol. aminopeptidase (EC 3.4.13.18), encoded by peg_263 or peg_609 or peg_427.
- H2O + Gly-Met ⇌ Glycine + L-Methionine in the cytosol. aminopeptidase (EC 3.4.13.18), encoded by peg_263 or peg_609 or peg_427.
- ala-L-asp-L + H2O ⇌ L-Alanine + L-Aspartate in the cytosol. aminopeptidase (EC 3.4.13.18), encoded by peg_263 or peg_609 or peg_427.
- Ala-His + H2O ⇌ L-Alanine + L-Histidine in the cytosol. aminopeptidase (EC 3.4.13.18), encoded by peg_263 or peg_609 or peg_427.
- Ala-Leu + H2O ⇌ L-Alanine + L-Leucine in the cytosol. aminopeptidase (EC 3.4.13.18), encoded by peg_263 or peg_609 or peg_427.
- ala-L-Thr-L + H2O ⇌ L-Alanine + L-Threonine in the cytosol. aminopeptidase, encoded by peg_263 or peg_609 or peg_427.
- H2O + Ala-Gln ⇌ L-Alanine + L-Glutamine in the cytosol. aminopeptidase (EC 3.4.13.18), encoded by peg_263 or peg_609 or peg_427.
- L-Cysteine + 1-deoxy-D-xylulose5-phosphate + ATP + L-Tyrosine → L-Alanine + 4-Hydroxy-benzylalcohol + PPi + CO2 + AMP + H2O + 4-Methyl-5--2-phosphoethyl-thiazole in the cytosol. thiazole phosphate synthesis, encoded by peg_167 or peg_272 or peg_1387 or peg_273 or peg_2249 or peg_556.
- Glycolate + Menaquinone 8 → Menaquinol 8 + Glyoxalate in the cytosol. Glycolate oxidase, encoded by peg_651 and peg_652 and peg_653.
- NADH + Menaquinone 8 + H+ → Menaquinol 8 + NAD in the cytosol. NADH dehydrogenase (menaquinone-8 & 0 protons) (EC 1.6.5.3), encoded by peg_2117.
- Menaquinone 8 + S-Dihydroorotate → Menaquinol 8 + Orotate in the cytosol. dihydroorotic acid (menaquinone-8) (EC 1.3.3.1), encoded by peg_2122.
- Glycerol-3-phosphate + Octadecanoyl-ACP → ACP + 1-octadecanoyl-sn-glycerol 3-phosphate in the cytosol. glycerol-3-phosphate acyltransferase (C18:0) (EC 2.3.1.15), encoded by peg_217 and peg_1578.
- 2-Methylbutyryl-CoA + ACP ⇌ 2-methylbutyryl-ACP + CoA in the cytosol. 2-methylbutanoyl-CoA:[acyl-carrier-protein] transferase (EC 2.3.1.0), encoded by peg_1580.
- Malonyl-acyl-carrierprotein- + 2-methylbutyryl-ACP + H+ → CO2 + 4-methyl-3-oxo-hexanoyl-ACP + ACP in the cytosol. 4-methyl-3-oxo-hexanoyl-ACP:malonyl-[acyl-carrier-protein] C-acyltransferase (decarboxylating) (EC 2.3.1.0), encoded by peg_1583 and peg_1579.
- Isovaleryl-CoA + ACP ⇌ CoA + isovaleryl-ACP in the cytosol. 3-methylbutanoyl-CoA:[acyl-carrier-protein] transferase (EC 2.3.1.0), encoded by peg_1580.
- Malonyl-acyl-carrierprotein- + isovaleryl-ACP + H+ → CO2 + 5-methyl-3-oxo-hexanoyl-ACP + ACP in the cytosol. 3-methylbutanoyl-ACP:malonyl-[acyl-carrier-protein] C-acyltransferase (decarboxylating) (EC 2.3.1.0), encoded by peg_1583 and peg_1579.
- 14-methyl-hexa-decanoyl-ACP + CoA ⇌ fa12coa + ACP in the cytosol. 14-methyl-hexa-decanoyl-ACP:[acyl-carrier-protein] transferase (EC 2.3.1.0), encoded by peg_1580.
- fa12coa + 1-anteisoheptadecanoyl-sn-glycerol 3-phosphate → 1,2-dianteisoheptadecanoyl-sn-glycerol 3-phosphate + CoA in the cytosol. anteisoheptadecanoyl-1-acylglycerol-3-phosphate O-acyltransferase (EC 2.3.1.51), encoded by INITIAL.
- 1,2-dianteisoheptadecanoyl-sn-glycerol 3-phosphate + CTP ⇌ PPi + CDP-1,2-dianteisoheptadecanoylglycerol in the cytosol. anteisoheptadecanoyl-phosphatidate cytidylyltransferase (EC 2.7.7.41), encoded by peg_1644.
- CDP-1,2-dianteisoheptadecanoylglycerol + L-Serine → CMP + Dianteisoheptadecanoylphosphatidylserine + H+ in the cytosol. anteisoheptadecanoyl-CDPdiacylglycerol-serine O-phosphatidyltransferase (EC 2.7.8.8), encoded by peg_1269.
- Dianteisoheptadecanoylphosphatidylserine + 2 H+ ⇌ CO2 + Dianteisoheptadecanoylphosphatidylethanolamine in the cytosol. anteisoheptadecanoyl-phosphatidylserine decarboxylase (EC 4.1.1.65), encoded by peg_1270.
- Glycerol-3-phosphate + CDP-1,2-dianteisoheptadecanoylglycerol ⇌ CMP + Dianteisoheptadecanoylphosphatidylglycerophosphate in the cytosol. anteisoheptadecanoyl-CDPdiacylglycerol:sn-glycerol-3-phosphate 3-phosphatidyltransferase (EC 2.7.8.5), encoded by peg_2032.
- Dianteisoheptadecanoylphosphatidylglycerophosphate + H2O → Dianteisoheptadecanoylphosphatidylglycerol + Phosphate + H+ in the cytosol. anteisoheptadecanoyl-Phosphatidylglycerophosphate phosphohydrolase (EC 3.1.3.27), encoded by peg_2448.
- Glycerol-3-phosphate + fa12coa → 1-anteisoheptadecanoyl-sn-glycerol 3-phosphate + CoA in the cytosol. anteisoheptadecanoyl-glycerol-3-phosphate O-acyltransferase (EC 2.3.1.15), encoded by peg_217 and peg_1578.
- 13-methyl-tetra-decanoyl-ACP + CoA ⇌ fa3coa + ACP in the cytosol. 13-methyl-tetra-decanoyl-ACP:[acyl-carrier-protein] transferase (EC 2.3.1.0), encoded by peg_1580.
- Glycerol-3-phosphate + fa3coa → 1-isopentadecanoyl-sn-glycerol 3-phosphate + CoA in the cytosol. isopentadecanoyl-glycerol-3-phosphate O-acyltransferase (EC 2.3.1.15), encoded by peg_217 and peg_1578.
- 15-methyl-hexa-decanoyl-ACP + CoA ⇌ fa11coa + ACP in the cytosol. 15-methyl-hexa-decanoyl-ACP:[acyl-carrier-protein] transferase (EC 2.3.1.0), encoded by peg_1580.
- fa11coa + 1-isoheptadecanoyl-sn-glycerol 3-phosphate → 1,2-diisoheptadecanoyl-sn-glycerol 3-phosphate + CoA in the cytosol. isoheptadecanoyl-1-acylglycerol-3-phosphate O-acyltransferase (EC 2.3.1.51), encoded by INITIAL.
- 1,2-diisoheptadecanoyl-sn-glycerol 3-phosphate + CTP ⇌ PPi + CDP-1,2-diisoheptadecanoylglycerol in the cytosol. isoheptadecanoyl-phosphatidate cytidylyltransferase (EC 2.7.7.41), encoded by peg_1644.
- CDP-1,2-diisoheptadecanoylglycerol + L-Serine → CMP + Diisoheptadecanoylphosphatidylserine + H+ in the cytosol. isoheptadecanoyl-CDPdiacylglycerol-serine O-phosphatidyltransferase (EC 2.7.8.8), encoded by peg_1269.
- Diisoheptadecanoylphosphatidylserine + 2 H+ ⇌ CO2 + Diisoheptadecanoylphosphatidylethanolamine in the cytosol. isoheptadecanoyl-phosphatidylserine decarboxylase (EC 4.1.1.65), encoded by peg_1270.
- Glycerol-3-phosphate + CDP-1,2-diisoheptadecanoylglycerol ⇌ CMP + Diisoheptadecanoylphosphatidylglycerophosphate in the cytosol. isoheptadecanoyl-CDPdiacylglycerol:sn-glycerol-3-phosphate 3-phosphatidyltransferase (EC 2.7.8.5), encoded by peg_2032.
- Diisoheptadecanoylphosphatidylglycerophosphate + H2O → Phosphate + H+ + Diisoheptadecanoylphosphatidylglycerol in the cytosol. isoheptadecanoyl-Phosphatidylglycerophosphate phosphohydrolase (EC 3.1.3.27), encoded by peg_2448.
- Glycerol-3-phosphate + fa11coa → 1-isoheptadecanoyl-sn-glycerol 3-phosphate + CoA in the cytosol. isoheptadecanoyl-glycerol-3-phosphate O-acyltransferase (EC 2.3.1.15), encoded by peg_217 and peg_1578.
- CoA + 12-methyl-tridecanoyl-ACP ⇌ fa1coa + ACP in the cytosol. 12-methyl-tridecanoyl-ACP:[acyl-carrier-protein] transferase (EC 2.3.1.0), encoded by peg_1580.
- Glycerol-3-phosphate + fa1coa → 1-isotetradecanoyl-sn-glycerol 3-phosphate + CoA in the cytosol. isotetradecanoyl-glycerol-3-phosphate O-acyltransferase (EC 2.3.1.15), encoded by peg_217 and peg_1578.
- 12-methyl-tetra-decanoyl-ACP + CoA ⇌ fa4coa + ACP in the cytosol. 12-methyl-tetra-decanoyl-ACP:[acyl-carrier-protein] transferase (EC 2.3.1.0), encoded by peg_1580.
- Glycerol-3-phosphate + fa4coa → 1-anteisopentadecanoyl-sn-glycerol 3-phosphate + CoA in the cytosol. anteisopentadecanoyl-glycerol-3-phosphate O-acyltransferase (EC 2.3.1.15), encoded by peg_217 and peg_1578.
- CoA + 14-methyl-pentadecanoyl-ACP ⇌ fa6coa + ACP in the cytosol. 14-methyl-pentadecanoyl-ACP:[acyl-carrier-protein] transferase (EC 2.3.1.0), encoded by peg_1580.
- Glycerol-3-phosphate + fa6coa → 1-isohexadecanoyl-sn-glycerol 3-phosphate + CoA in the cytosol. isohexadecanoyl-glycerol-3-phosphate O-acyltransferase (EC 2.3.1.15), encoded by peg_217 and peg_1578.
- Myristoyl-ACP + CoA ⇌ Myristoyl-CoA + ACP in the cytosol. tetradecanoyl-ACP:[acyl-carrier-protein] transferase, encoded by peg_1580.
- Glycerol-3-phosphate + Myristoyl-CoA → 1-tetradecanoyl-sn-glycerol 3-phosphate + CoA in the cytosol. myristoyl-glycerol-3-phosphate O-acyltransferase (EC 2.3.1.15), encoded by peg_217 and peg_1578.
- CoA + Octodecanoyl-ACP ⇌ strcoa + ACP in the cytosol. stearyl-ACP:[acyl-carrier-protein] transferase (EC 2.3.1.3), encoded by peg_1580.
- strcoa + 1-octadecanoyl-sn-glycerol 3-phosphate → CoA + 1,2-dioctadecanoyl-sn-glycerol 3-phosphate in the cytosol. stearoyl-1-acylglycerol-3-phosphate O-acyltransferase (EC 2.3.1.51), encoded by GAP.
- 1,2-dioctadecanoyl-sn-glycerol 3-phosphate + CTP ⇌ PPi + CDP-1,2-dioctadecanoylglycerol in the cytosol. CDP-diacylglycerol synthetase (n-C18:0) (EC 2.7.7.41), encoded by peg_1644.
- CDP-1,2-dioctadecanoylglycerol + L-Serine → CMP + phosphatidylserine dioctadecanoyl + H+ in the cytosol. Phosphatidylserine syntase (n-C18:0) (EC 2.7.8.8), encoded by peg_1269.
- phosphatidylserine dioctadecanoyl + 2 H+ ⇌ CO2 + phosphatidylethanolamine dioctadecanoyl in the cytosol. Phosphatidylserine decarboxylase (n-C18:0) (EC 4.1.1.65), encoded by peg_1270.
- Isobutyryl-CoA + ACP ⇌ isobutyryl-ACP + CoA in the cytosol. 2-methylpropionyl-CoA:[acyl-carrier-protein] transferase (EC 2.3.1.0), encoded by peg_1580.
- Malonyl-acyl-carrierprotein- + isobutyryl-ACP + H+ → CO2 + 4-methyl-3-oxo-pentanoyl-ACP + ACP in the cytosol. 2-methylpropionyl-ACP:malonyl-[acyl-carrier-protein] C-acyltransferase (decarboxylating) (EC 2.3.1.0), encoded by peg_1583 and peg_1579.
- 4-methyl-3-oxo-pentanoyl-ACP + NADPH + H+ ⇌ NADP + 4-methyl-3-hydroxy-pentanoyl-ACP in the cytosol. 4-methyl-3-oxo-pentanoyl-ACP:NADP+ oxidoreductase (EC 1.1.1.0), encoded by peg_1581.
- 4-methyl-3-hydroxy-pentanoyl-ACP ⇌ 4-methyl-trans-pent-2-enoyl-ACP + H2O in the cytosol. 4-methyl-3-hydroxy-pentanoyl-ACP hydro-lyase (EC 4.2.1.0), encoded by peg_1639.
- 4-methyl-trans-pent-2-enoyl-ACP + NADH + H+ → 4-methyl-pentanoyl-ACP + NAD in the cytosol. 4-methyl-trans-pent-2-enoyl-ACP:NAD+ oxidoreductase (A-specific) (EC 1.3.1.0), encoded by peg_2106.
- Malonyl-acyl-carrierprotein- + 4-methyl-pentanoyl-ACP + H+ → CO2 + 6-methyl-3-oxo-heptanoyl-ACP + ACP in the cytosol. 4-methyl-pentanoyl-ACP:malonyl-[acyl-carrier-protein] C-acyltransferase (decarboxylating) (EC 2.3.1.0), encoded by peg_1583 and peg_1579.
- 6-methyl-3-oxo-heptanoyl-ACP + NADPH + H+ ⇌ NADP + 6-methyl-3-hydroxy-heptanoyl-ACP in the cytosol. 6-methyl-3-oxo-heptanoyl-ACP:NADP+ oxidoreductase (EC 1.1.1.0), encoded by peg_1581.
- 6-methyl-3-hydroxy-heptanoyl-ACP ⇌ 6-methyl-trans-hept-2-enoyl-ACP + H2O in the cytosol. 6-methyl-3-hydroxy-heptanoyl-ACP hydro-lyase (EC 4.2.1.0), encoded by peg_1639.
- 6-methyl-trans-hept-2-enoyl-ACP + NADH + H+ → 6-methyl-heptanoyl-ACP + NAD in the cytosol. 6-methyl-trans-hept-2-enoyl-ACP:NAD+ oxidoreductase (A-specific) (EC 1.3.1.0), encoded by peg_2106.
- 6-methyl-heptanoyl-ACP + Malonyl-acyl-carrierprotein- + H+ → CO2 + 8-methyl-3-oxo-nonanoyl-ACP + ACP in the cytosol. 6-methyl-heptanoyl-ACP:malonyl-[acyl-carrier-protein] C-acyltransferase (decarboxylating) (EC 2.3.1.0), encoded by peg_1583 and peg_1579.
- NADPH + 8-methyl-3-oxo-nonanoyl-ACP + H+ ⇌ NADP + 8-methyl-3-hydroxy-nonanoyl-ACP in the cytosol. 8-methyl-3-oxo-nonanoyl-ACP:NADP+ oxidoreductase (EC 1.1.1.0), encoded by peg_1581.
- 8-methyl-3-hydroxy-nonanoyl-ACP ⇌ 8-methyl-trans-non-2-enoyl-ACP + H2O in the cytosol. 8-methyl-3-hydroxy-nonanoyl-ACP hydro-lyase (EC 4.2.1.0), encoded by peg_1639.
- NADH + 8-methyl-trans-non-2-enoyl-ACP + H+ → 8-methyl-nonanoyl-ACP + NAD in the cytosol. 8-methyl-trans-non-2-enoyl-ACP:NAD+ oxidoreductase (A-specific) (EC 1.3.1.0), encoded by peg_2106.
- Malonyl-acyl-carrierprotein- + 8-methyl-nonanoyl-ACP + H+ → CO2 + 10-methyl-3-oxo-undecanoyl-ACP + ACP in the cytosol. 8-methyl-nonanoyl-ACP:malonyl-[acyl-carrier-protein] C-acyltransferase (decarboxylating) (EC 2.3.1.0), encoded by peg_1583 and peg_1579.
- NADPH + 10-methyl-3-oxo-undecanoyl-ACP + H+ ⇌ NADP + 10-methyl-3-hydroxy-undecanoyl-ACP in the cytosol. 10-methyl-3-oxo-undecanoyl-ACP:NADP+ oxidoreductase (EC 1.1.1.0), encoded by peg_1581.
- 10-methyl-3-hydroxy-undecanoyl-ACP ⇌ 10-methyl-trans-undec-2-enoyl-ACP + H2O in the cytosol. 10-methyl-3-hydroxy-undecanoyl-ACP hydro-lyase (EC 4.2.1.0), encoded by peg_1639.
- NADH + 10-methyl-trans-undec-2-enoyl-ACP + H+ → 10-methyl-undecanoyl-ACP + NAD in the cytosol. 10-methyl-trans-undec-2-enoyl-ACP:NAD+ oxidoreductase (A-specific) (EC 1.3.1.0), encoded by peg_2106.
- Malonyl-acyl-carrierprotein- + 10-methyl-undecanoyl-ACP + H+ → 12-methyl-3-oxo-tridecanoyl-ACP + CO2 + ACP in the cytosol. 10-methyl-undecanoyl-ACP:malonyl-[acyl-carrier-protein] C-acyltransferase (decarboxylating) (EC 2.3.1.0), encoded by peg_1583 and peg_1579.
- 12-methyl-3-oxo-tridecanoyl-ACP + NADPH + H+ ⇌ NADP + 12-methyl-3-hydroxy-tridecanoyl-ACP in the cytosol. 12-methyl-3-oxo-tridecanoyl-ACP:NADP+ oxidoreductase (EC 1.1.1.0), encoded by peg_1581.
- 12-methyl-3-hydroxy-tridecanoyl-ACP ⇌ 12-methyl-trans-tridec-2-enoyl-ACP + H2O in the cytosol. 12-methyl-3-hydroxy-tridecanoyl-ACP hydro-lyase (EC 4.2.1.0), encoded by peg_1639.
- 12-methyl-trans-tridec-2-enoyl-ACP + NADH + H+ → 12-methyl-tridecanoyl-ACP + NAD in the cytosol. 12-methyl-trans-tridec-2-enoyl-ACP:NAD+ oxidoreductase (A-specific) (EC 1.3.1.0), encoded by peg_2106.
- Malonyl-acyl-carrierprotein- + 12-methyl-tridecanoyl-ACP + H+ → CO2 + 14-methyl-3-oxo-pentadecanoyl-ACP + ACP in the cytosol. 12-methyl-tridecanoyl-ACP:malonyl-[acyl-carrier-protein] C-acyltransferase (decarboxylating) (EC 2.3.1.0), encoded by peg_1583 and peg_1579.
- 14-methyl-3-oxo-pentadecanoyl-ACP + NADPH + H+ ⇌ NADP + 14-methyl-3-hydroxy-pentadecanoyl-ACP in the cytosol. 14-methyl-3-oxo-pentadecanoyl-ACP:NADP+ oxidoreductase (EC 1.1.1.0), encoded by peg_1581.
- 14-methyl-3-hydroxy-pentadecanoyl-ACP ⇌ 14-methyl-trans-pentadec-2-enoyl-ACP + H2O in the cytosol. 14-methyl-3-hydroxy-pentadecanoyl-ACP hydro-lyase (EC 4.2.1.0), encoded by peg_1639.
- 14-methyl-trans-pentadec-2-enoyl-ACP + NADH + H+ → NAD + 14-methyl-pentadecanoyl-ACP in the cytosol. 14-methyl-trans-pentadec-2-enoyl-ACP:NAD+ oxidoreductase (A-specific) (EC 1.3.1.0), encoded by peg_2106.
- 5-methyl-3-oxo-hexanoyl-ACP + NADPH + H+ ⇌ NADP + 5-methyl-3-hydroxy-hexanoyl-ACP in the cytosol. 5-methyl-3-oxo-hexanoyl-ACP:NADP+ oxidoreductase (EC 1.1.1.0), encoded by peg_1581.
- 5-methyl-3-hydroxy-hexanoyl-ACP ⇌ H2O + 5-methyl-trans-hex-2-enoyl-ACP in the cytosol. 5-methyl-3-hydroxy-hexanoyl-ACP hydro-lyase (EC 4.2.1.0), encoded by peg_1639.
- NADH + 5-methyl-trans-hex-2-enoyl-ACP + H+ → 5-methyl-hexanoyl-ACP + NAD in the cytosol. 5-methyl-trans-hex-2-enoyl-ACP:NAD+ oxidoreductase (A-specific) (EC 1.3.1.0), encoded by peg_2106.
- Malonyl-acyl-carrierprotein- + 5-methyl-hexanoyl-ACP + H+ → 7-methyl-3-oxo-octanoyl-ACP + CO2 + ACP in the cytosol. 5-methyl-hexanoyl-ACP:malonyl-[acyl-carrier-protein] C-acyltransferase (decarboxylating) (EC 2.3.1.0), encoded by peg_1583 and peg_1579.
- 7-methyl-3-oxo-octanoyl-ACP + NADPH + H+ ⇌ NADP + 7-methyl-3-hydroxy-octanoyl-ACP in the cytosol. 7-methyl-3-oxo-octanoyl-ACP:NADP+ oxidoreductase (EC 1.1.1.0), encoded by peg_1581.
- 7-methyl-3-hydroxy-octanoyl-ACP ⇌ 7-methyl-trans-oct-2-enoyl-ACP + H2O in the cytosol. 7-methyl-3-hydroxy-octanoyl-ACP hydro-lyase (EC 4.2.1.0), encoded by peg_1639.
- NADH + 7-methyl-trans-oct-2-enoyl-ACP + H+ → 7-methyl-octanoyl-ACP + NAD in the cytosol. 7-methyl-trans-oct-2-enoyl-ACP:NAD+ oxidoreductase (A-specific) (EC 1.3.1.0), encoded by peg_2106.
- Malonyl-acyl-carrierprotein- + 7-methyl-octanoyl-ACP + H+ → 9-methyl-3-oxo-decanoyl-ACP + CO2 + ACP in the cytosol. 7-methyl-octanoyl-ACP:malonyl-[acyl-carrier-protein] C-acyltransferase (decarboxylating) (EC 2.3.1.0), encoded by peg_1583 and peg_1579.
- 9-methyl-3-oxo-decanoyl-ACP + NADPH + H+ ⇌ NADP + 9-methyl-3-hydroxy-decanoyl-ACP in the cytosol. 9-methyl-3-oxo-decanoyl-ACP:NADP+ oxidoreductase (EC 1.1.1.0), encoded by peg_1581.
- 9-methyl-3-hydroxy-decanoyl-ACP ⇌ 9-methyl-trans-dec-2-enoyl-ACP + H2O in the cytosol. 9-methyl-3-hydroxy-decanoyl-ACP hydro-lyase (EC 4.2.1.0), encoded by peg_1639.
- NADH + 9-methyl-trans-dec-2-enoyl-ACP + H+ → 9-methyl-decanoyl-ACP + NAD in the cytosol. 9-methyl-trans-dec-2-enoyl-ACP:NAD+ oxidoreductase (A-specific) (EC 1.3.1.0), encoded by peg_2106.
- Malonyl-acyl-carrierprotein- + 9-methyl-decanoyl-ACP + H+ → CO2 + 11-methyl-3-oxo-dodecanoyl-ACP + ACP in the cytosol. 9-methyl-decanoyl-ACP:malonyl-[acyl-carrier-protein] C-acyltransferase (decarboxylating) (EC 2.3.1.0), encoded by peg_1583 and peg_1579.
- 11-methyl-3-oxo-dodecanoyl-ACP + NADPH + H+ ⇌ NADP + 11-methyl-3-hydroxy-dodecanoyl-ACP in the cytosol. 11-methyl-3-oxo-dodecanoyl-ACP:NADP+ oxidoreductase (EC 1.1.1.0), encoded by peg_1581.
- 11-methyl-3-hydroxy-dodecanoyl-ACP ⇌ 11-methyl-trans-dodec-2-enoyl-ACP + H2O in the cytosol. 11-methyl-3-hydroxy-dodecanoyl-ACP hydro-lyase (EC 4.2.1.0), encoded by peg_1639.
- 11-methyl-trans-dodec-2-enoyl-ACP + NADH + H+ → 11-methyl-dodecanoyl-ACP + NAD in the cytosol. 11-methyl-trans-dodec-2-enoyl-ACP:NAD+ oxidoreductase (A-specific) (EC 1.3.1.0), encoded by peg_2106.
- Malonyl-acyl-carrierprotein- + 11-methyl-dodecanoyl-ACP + H+ → CO2 + 13-methyl-3-oxo-tetra-decanoyl-ACP + ACP in the cytosol. 11-methyl-dodecanoyl-ACP:malonyl-[acyl-carrier-protein] C-acyltransferase (decarboxylating) (EC 2.3.1.0), encoded by peg_1583 and peg_1579.
- 13-methyl-3-oxo-tetra-decanoyl-ACP + NADPH + H+ ⇌ NADP + 13-methyl-3-hydroxy-tetra-decanoyl-ACP in the cytosol. 13-methyl-3-oxo-tetra-decanoyl-ACP:NADP+ oxidoreductase (EC 1.1.1.0), encoded by peg_1581.
- 13-methyl-3-hydroxy-tetra-decanoyl-ACP ⇌ H2O + 13-methyl-trans-tetra-dec-2-enoyl-ACP in the cytosol. 13-methyl-3-hydroxy-tetra-decanoyl-ACP hydro-lyase (EC 4.2.1.0), encoded by peg_1639.
- NADH + H+ + 13-methyl-trans-tetra-dec-2-enoyl-ACP → 13-methyl-tetra-decanoyl-ACP + NAD in the cytosol. 13-methyl-trans-tetra-dec-2-enoyl-ACP:NAD+ oxidoreductase (A-specific) (EC 1.3.1.0), encoded by peg_2106.
- Malonyl-acyl-carrierprotein- + 13-methyl-tetra-decanoyl-ACP + H+ → CO2 + 15-methyl-3-oxo-hexa-decanoyl-ACP + ACP in the cytosol. 13-methyl-tetra-decanoyl-ACP:malonyl-[acyl-carrier-protein] C-acyltransferase (decarboxylating) (EC 2.3.1.0), encoded by peg_1583 and peg_1579.
- 15-methyl-3-oxo-hexa-decanoyl-ACP + NADPH + H+ ⇌ NADP + 15-methyl-3-hydroxy-hexa-decanoyl-ACP in the cytosol. 15-methyl-3-oxo-hexa-decanoyl-ACP:NADP+ oxidoreductase (EC 1.1.1.0), encoded by peg_1581.